One subsystem of Lactobacillus crispatus strain UMNLC22 (Tjmoutinho/Lactobacillus), a genome-scale metabolic model of Lactobacillus crispatus: 24 reactions and 1 gene.
The model file names no subsystems; reactions are grouped by the subsystem or pathway that their identifiers have in BiGG, VMH, KEGG or MetaCyc, so a group may be only a fragment of its pathway.

- ATP + L-Glutamate + tRNA-Glu → PPi + AMP + H+ + L-Glutamyl-tRNA-Glu in the cytosol. L-Glutamate:tRNA(Glu) ligase (AMP-forming) (EC 6.1.1.17, 6.1.1.24), encoded by 47770__SBML_DOTVSBML_DOT__peg_._1392.
- 2 ADP + 2 Phosphate + 2 L-Glutamate + 2 H+ + Cob(II)yrinate diamide → 2 H2O + 2 ATP + 2 L-Glutamine + Cobyrinate in the cytosol. cobyrinate:L-glutamine amido-ligase (ADP-forming) (EC 6.3.5.11), no gene assigned.
- Cobyrinate → 2 H+ + Cobalt-precorrin 8 in the cytosol. precorrin-8X methylmutase (EC 5.4.1.2, 5.4.99.60), no gene assigned.
- NADP + Cobalt-precorrin 6B → NADPH + H+ + Cobalt-precorrin 6 in the cytosol. precorrin-6A reductase (EC 1.3.1.54), no gene assigned.
- Heme + 2 H+ → Protoporphyrin + Fe2+ in the cytosol. protoheme ferro-lyase (protoporphyrin-forming) (EC 4.99.1.1), no gene assigned.
- 6 H2O + 2 Protoporphyrin → 3 O2 + 2 ProtoporphyrinogenIX in the cytosol. Protoporphyrinogen-IX:oxygen oxidoreductase (EC 1.3.3.4), no gene assigned.
- 2 H2O + 2 CO2 + ProtoporphyrinogenIX → O2 + 2 H+ + CoproporphyrinogenIII in the cytosol. Coproporphyrinogen:oxygen oxidoreductase(decarboxylating) (EC 1.3.3.3), no gene assigned.
- 4 CO2 + CoproporphyrinogenIII → 4 H+ + UroporphyrinogenIII in the cytosol. Uroporphyrinogen-III carboxy-lyase (EC 4.1.1.37), no gene assigned.
- 2 S-Adenosyl-L-methionine + UroporphyrinogenIII → 2 S-Adenosyl-homocysteine + H+ + Precorrin 2 in the cytosol. S-Adenosyl-L-methionine:uroporphyrin-III C-methyltransferase (EC 2.1.1.107), no gene assigned.
- S-Adenosyl-homocysteine + Cobalt-precorrin 4 → S-Adenosyl-L-methionine + Cobalt-precorrin 3 in the cytosol. precorrin-3B C17-methyltransferase (EC 2.1.1.131), no gene assigned.
- S-Adenosyl-homocysteine + H+ + Cobalt-precorrin 5 → S-Adenosyl-L-methionine + Cobalt-precorrin 4 in the cytosol. cobalt-precorrin-4 methyltransferase (EC 2.1.1.133), no gene assigned.
- NAD + Precorrin 2 → NADH + 2 H+ + Sirohydrochlorin in the cytosol. S-Adenosyl-L-methionine:uroporphyrin-III C-methyltransferase (EC 1.3.1.76), no gene assigned.
- Sirohydrochlorin + Fe2+ → 2 H+ + Siroheme in the cytosol. S-Adenosyl-L-methionine:uroporphyrin-III C-methyltransferase (EC 4.99.1.4), no gene assigned.
- 2 H2O + 4 fe3 → O2 + 4 H+ + 4 Fe2+ in the cytosol. Fe(II):oxygen oxidoreductase (EC 1.16.3.1), no gene assigned.
- Nicotinate ribonucleotide + Dimethylbenzimidazole → H+ + Niacin + alpha-Ribazole 5'-phosphate in the cytosol. Nicotinate-nucleotide:dimethylbenzimidazole phospho-D-ribosyltransferase (EC 2.4.2.21), no gene assigned.
- H2O + alpha-Ribazole 5'-phosphate → Phosphate + alpha-Ribazole in the cytosol. alpha-ribazole 5-phosphate phosphatase (EC 3.1.3.73), no gene assigned.
- alpha-Ribazole + Adenosylcobinamide-GDP → H+ + GMP + Calomide in the cytosol. Adenosylcobalamin 5'-phosphate synthase (EC 2.7.8.26), no gene assigned.
- ATP + H+ + Cobinamide → Triphosphate + Adenosyl cobinamide in the cytosol. ATP:cobinamide Cobeta-adenosyltransferase (EC 2.5.1.17), no gene assigned.
- Triphosphate + Adenosyl cobyrinate diamide → ATP + H+ + Cob(I)yrinate diamide in the cytosol. ATP:cob(I)yrinic acid-a,c-diamide Cobeta-adenosyltransferase (EC 2.5.1.17), no gene assigned.
- GTP + Adenosyl cobinamide → GDP + H+ + Adenosyl cobinamide phosphate in the cytosol. rxn04413 (EC 2.7.1.156), no gene assigned.
- GTP + Adenosyl cobinamide phosphate → PPi + H+ + Adenosylcobinamide-GDP in the cytosol. Adenosyl cobinamide phosphate guanyltransferase (EC 2.7.7.62), no gene assigned.
- H2O + Adenosyl cobinamide → 1-Aminopropan-2-ol + Adenosylcobyric acid in the cytosol. adenosylcobinamide amidohydrolase (EC 3.5.1.90), no gene assigned.
- 4 ADP + 4 Phosphate + 4 L-Glutamate + 4 H+ + Adenosylcobyric acid → 4 H2O + 4 ATP + 4 L-Glutamine + Adenosyl cobyrinate diamide in the cytosol. adenosylcobyric acid synthase (glutamine-hydrolysing) (EC 6.3.5.10), no gene assigned.
- 2 H+ + Cobalt-precorrin 2 → Co2+ + Sirohydrochlorin in the cytosol. sirohydrochlorin cobalt-lyase (EC 4.99.1.3), no gene assigned.

Subsystem: Porphyrin and chlorophyll metabolism